# Biosynthesis of secondary metabolites - Flavobacterium commune (part 2 of 2)
KEGG pathway fcm01110
Organism: Flavobacterium commune (Prokaryotes > Bacteria > Bacteroidota > Flavobacterium)
Genes are placed on KEGG's reference pathway by orthology. The organism may not use every step.

Further reactions:
  2-Methoxy-6-all-trans-polyprenyl-1,4-benzoquinol <=> 5-Methoxy-2-methyl-3-(all-trans-polyprenyl)benzene-1,4-diol. S-Adenosyl-L-methionine + 2-Methoxy-6-all-trans-polyprenyl-1,4-benzoquinol <=> S-Adenosyl-L-homocysteine + 5-Methoxy-2-methyl-3-(all-trans-polyprenyl)benzene-1,4-diol (R09737, EC 2.1.1.201). Catalysed by demethylmenaquinone methyltransferase / 2-methoxy-6-polyprenyl-1,4-benzoquinol methylase: BIW12_04220.
  D-Fructose 6-phosphate <=> D-Mannose 6-phosphate. D-Mannose 6-phosphate <=> D-Fructose 6-phosphate (R00772, EC 5.3.1.8). Catalysed by mannose-6-phosphate isomerase: BIW12_00100, BIW12_02960.
  D-Mannose 6-phosphate <=> D-Mannose 1-phosphate (R01818, EC 5.4.2.8). Catalysed by phosphomannomutase: BIW12_13735, BIW12_15890.
  D-Mannose 1-phosphate <=> GDP-mannose. GTP + D-Mannose 1-phosphate <=> Diphosphate + GDP-mannose (R00885, EC 2.7.7.13). Catalysed by mannose-1-phosphate guanylyltransferase: BIW12_03390.
  D-Glyceraldehyde 3-phosphate + Pyruvate <=> 1-Deoxy-D-xylulose 5-phosphate. Pyruvate + D-Glyceraldehyde 3-phosphate <=> 1-Deoxy-D-xylulose 5-phosphate + CO2 (R05636, EC 2.2.1.7). Catalysed by 1-deoxy-D-xylulose-5-phosphate synthase: BIW12_08160.
  Anthraniloyl-CoA <=> 2-Methylquinolin-4-ol. Anthraniloyl-CoA + 2 Malonyl-CoA <=> 2-Methylquinolin-4-ol + 3 CO2 + 3 CoA (R12049, EC 2.3.1.-). Catalysed by acyl carrier protein: BIW12_05595.
  Indoleglycerol phosphate <=> Indole. Indoleglycerol phosphate <=> Indole + D-Glyceraldehyde 3-phosphate (R02340, EC 4.2.1.20). Catalysed by tryptophan synthase alpha chain: BIW12_01880; tryptophan synthase beta chain: BIW12_01870.
  L-Methionine <=> S-Adenosyl-L-methionine. Orthophosphate + Diphosphate + S-Adenosyl-L-methionine <=> ATP + L-Methionine + H2O (R00177, EC 2.5.1.6). Catalysed by S-adenosylmethionine synthetase: BIW12_04210.
  L-Serine <=> O-Acetyl-L-serine. L-Serine + Acetyl-CoA <=> O-Acetyl-L-serine + CoA (R00586, EC 2.3.1.30). Catalysed by serine O-acetyltransferase: BIW12_03060, BIW12_15190.
  Canthaxanthin <=> Phoenicoxanthin. Canthaxanthin + 2 Reduced ferredoxin + H+ + Oxygen <=> Phoenicoxanthin + 2 Oxidized ferredoxin + H2O (R07568, EC 1.14.15.24). Catalysed by beta-carotene 3-hydroxylase: BIW12_02275.
  Phoenicoxanthin <=> Astaxanthin. Phoenicoxanthin + 2 Reduced ferredoxin + H+ + Oxygen <=> Astaxanthin + 2 Oxidized ferredoxin + H2O (R07572, EC 1.14.15.24). Catalysed by beta-carotene 3-hydroxylase: BIW12_02275.
  L-Arogenate <=> L-Phenylalanine. L-Arogenate <=> L-Phenylalanine + H2O + CO2 (R00691, EC 4.2.1.51). Catalysed by prephenate dehydratase: BIW12_04095.
  trans,trans-Farnesyl diphosphate <=> di-trans,poly-cis-Undecaprenyl diphosphate. trans,trans-Farnesyl diphosphate + 8 Isopentenyl diphosphate <=> di-trans,poly-cis-Undecaprenyl diphosphate + 8 Diphosphate (R06447, EC 2.5.1.31). Catalysed by undecaprenyl diphosphate synthase: BIW12_08895.
  trans,trans-Farnesyl diphosphate <=> all-trans-Octaprenyl diphosphate. trans,trans-Farnesyl diphosphate + 5 Isopentenyl diphosphate <=> all-trans-Octaprenyl diphosphate + 5 Diphosphate (R09248, EC 2.5.1.90). Catalysed by octaprenyl-diphosphate synthase: BIW12_09605.
  Acyl-carrier protein + Malonyl-CoA <=> Malonyl-[acyl-carrier protein]. Malonyl-CoA + Acyl-carrier protein <=> CoA + Malonyl-[acyl-carrier protein] (R01626, EC 2.3.1.39). Catalysed by [acyl-carrier-protein] S-malonyltransferase: BIW12_09355.
  Acetyl-CoA <=> Malonyl-CoA. ATP + Acetyl-CoA + HCO3- <=> ADP + Orthophosphate + Malonyl-CoA (R00742, EC 6.4.1.2). Catalysed by acetyl-CoA carboxylase, biotin carboxylase subunit: BIW12_07640; acetyl-CoA carboxylase carboxyl transferase subunit alpha: BIW12_02485; acetyl-CoA carboxylase carboxyl transferase subunit beta: BIW12_04245; acetyl-CoA carboxylase biotin carboxyl carrier protein: BIW12_07635.
  Acetate <=> Acetyl-CoA. ATP + Acetate + CoA <=> AMP + Diphosphate + Acetyl-CoA (R00235, EC 6.2.1.1). Catalysed by acetyl-CoA synthetase: BIW12_04505, BIW12_14365.
  Propanoyl-CoA + Acetyl-CoA <=> 2-Methylacetoacetyl-CoA. Propanoyl-CoA + Acetyl-CoA <=> CoA + 2-Methylacetoacetyl-CoA (R00927, EC 2.3.1.16). Catalysed by acetyl-CoA acyltransferase: BIW12_01355.
  cis-beta-D-Glucosyl-2-hydroxycinnamate <=> cis-2-Hydroxycinnamate. cis-beta-D-Glucosyl-2-hydroxycinnamate + H2O <=> cis-2-Hydroxycinnamate + D-Glucose (R04998, EC 3.2.1.21). Catalysed by beta-glucosidase: BIW12_02565, BIW12_10500, BIW12_11645, BIW12_12945.
  Malonyl-CoA <=> Dodecanoyl-[acyl-carrier protein]. Malonyl-CoA + Acetyl-CoA <=> Dodecanoyl-[acyl-carrier protein] (R11671). Catalysed by 3-oxoacyl-[acyl-carrier protein] reductase: BIW12_14485; [acyl-carrier-protein] S-malonyltransferase: BIW12_09355.
  L-Aspartate <=> Oxaloacetate. L-Aspartate + 2-Oxoglutarate <=> Oxaloacetate + L-Glutamate (R00355, EC 2.6.1.1). Catalysed by aspartate aminotransferase: BIW12_02920, BIW12_09455.
  Oxaloacetate <=> Phosphoenolpyruvate. ATP + Oxaloacetate <=> ADP + Phosphoenolpyruvate + CO2 (R00341, EC 4.1.1.49). Catalysed by phosphoenolpyruvate carboxykinase (ATP): BIW12_08705.
  Pyruvate <=> Phosphoenolpyruvate. ATP + Pyruvate <=> ADP + Phosphoenolpyruvate (R00200, EC 2.7.1.40). Catalysed by pyruvate kinase: BIW12_05615.
  Pyruvate <=> Acetyl-CoA. Pyruvate + CoA + NAD+ <=> Acetyl-CoA + CO2 + NADH + H+ (R00209, EC 1.2.1.104). Catalysed by pyruvate dehydrogenase E1 component subunit alpha: BIW12_03870; pyruvate dehydrogenase E1 component subunit beta: BIW12_10580; dihydrolipoyl dehydrogenase: BIW12_12285, BIW12_13185; pyruvate dehydrogenase E2 component (dihydrolipoyllysine-residue acetyltransferase): BIW12_03875.
  Sinapyl alcohol <=> Syringyl lignin (R03919, EC 1.11.1.21). Catalysed by catalase-peroxidase: BIW12_01335.
  L-Tyrosine <=> 3-(4-Hydroxyphenyl)pyruvate. L-Tyrosine + 2-Oxoglutarate <=> 3-(4-Hydroxyphenyl)pyruvate + L-Glutamate (R00734, EC 2.6.1.1, 2.6.1.9). Catalysed by aspartate aminotransferase: BIW12_02920, BIW12_09455; histidinol-phosphate aminotransferase: BIW12_14570.
  Coniferyl alcohol <=> Guaiacyl lignin (R02596, EC 1.11.1.21). Catalysed by catalase-peroxidase: BIW12_01335.
  4-Coumaryl alcohol <=> p-Hydroxyphenyl lignin (R04007, EC 1.11.1.21). Catalysed by catalase-peroxidase: BIW12_01335.
  all-trans-Neurosporene <=> beta-Zeacarotene (R04801, EC 5.5.1.19). Catalysed by lycopene beta-cyclase: BIW12_05700.
  Dimethylallyl diphosphate <=> tRNA containing 6-isopentenyladenosine. Dimethylallyl diphosphate + tRNA adenine <=> Diphosphate + tRNA containing 6-isopentenyladenosine (R01122, EC 2.5.1.75). Catalysed by tRNA dimethylallyltransferase: BIW12_13955.
  Menaquinone <=> Menaquinol. Menaquinone + H+ + NADH <=> Menaquinol + NAD+ (R02964, EC 1.6.5.2). Catalysed by NAD(P)H dehydrogenase (quinone): BIW12_00290.
  Phylloquinol <=> Phylloquinone. Phylloquinone + NADH + H+ <=> Phylloquinol + NAD+ (R03816, EC 1.6.5.2). Catalysed by NAD(P)H dehydrogenase (quinone): BIW12_00290.
  2-Oxoglutarate <=> Succinyl-CoA. 2-Oxoglutarate + CoA + NAD+ <=> Succinyl-CoA + CO2 + NADH + H+ (R08549, EC 1.2.1.105). Catalysed by 2-oxoglutarate dehydrogenase E1 component: BIW12_05085; dihydrolipoyl dehydrogenase: BIW12_12285, BIW12_13185; 2-oxoglutarate dehydrogenase E2 component (dihydrolipoamide succinyltransferase): BIW12_01305, BIW12_05080.
  L-Glutamate <=> 2-Oxoglutarate. 2 L-Glutamate + NADP+ <=> L-Glutamine + 2-Oxoglutarate + NADPH + H+ (R00114, EC 1.4.1.13). Catalysed by glutamate synthase (NADPH) large chain: BIW12_02105; glutamate synthase (NADPH) small chain: gltD (BIW12_02110).
  L-Glutamate <=> L-Glutamyl 5-phosphate. ATP + L-Glutamate <=> ADP + L-Glutamyl 5-phosphate (R00239, EC 2.7.2.11). Catalysed by glutamate 5-kinase: BIW12_00425.
  N-Acetyl-L-glutamate <=> N-Acetyl-L-glutamate 5-phosphate. ATP + N-Acetyl-L-glutamate <=> ADP + N-Acetyl-L-glutamate 5-phosphate (R02649, EC 2.7.2.8). Catalysed by acetylglutamate kinase: BIW12_00440.
  Uroporphyrinogen I <=> Coproporphyrinogen I. Uroporphyrinogen I <=> Coproporphyrinogen I + 4 CO2 (R04972, EC 4.1.1.37). Catalysed by uroporphyrinogen decarboxylase: BIW12_06770.
  Protoporphyrin <=> Magnesium protoporphyrin. ATP + Protoporphyrin + Magnesium cation + H2O <=> ADP + Orthophosphate + Magnesium protoporphyrin + 2 H+ (R03877, EC 6.6.1.1). Catalysed by magnesium chelatase subunit I: BIW12_13815.
  Heme <=> Heme O. Heme + H2O + trans,trans-Farnesyl diphosphate <=> Heme O + Diphosphate (R07411, EC 2.5.1.141). Catalysed by heme o synthase: BIW12_08750.
  3-Phospho-D-glycerate <=> 3-Phospho-D-glyceroyl phosphate. ATP + 3-Phospho-D-glycerate <=> ADP + 3-Phospho-D-glyceroyl phosphate (R01512, EC 2.7.2.3). Catalysed by phosphoglycerate kinase: BIW12_06910.
  3-Phospho-D-glycerate <=> 3-Phosphonooxypyruvate. 3-Phospho-D-glycerate + NAD+ <=> 3-Phosphonooxypyruvate + NADH + H+ (R01513, EC 1.1.1.95). Catalysed by D-3-phosphoglycerate dehydrogenase / 2-oxoglutarate reductase: BIW12_05935, BIW12_15545.
  L-Serine <=> Pyruvate. L-Serine <=> Pyruvate + Ammonia (R00220, EC 4.3.1.19). Catalysed by threonine dehydratase: BIW12_10680.
  L-Serine <=> O-Phospho-L-serine. O-Phospho-L-serine + H2O <=> L-Serine + Orthophosphate (R00582, EC 3.1.3.3). Catalysed by phosphoserine phosphatase: BIW12_08995.
  O-Phospho-L-serine <=> 3-Phosphonooxypyruvate. O-Phospho-L-serine + 2-Oxoglutarate <=> 3-Phosphonooxypyruvate + L-Glutamate (R04173, EC 2.6.1.52). Catalysed by phosphoserine aminotransferase: BIW12_15540.
  L-Serine <=> L-Cysteine. L-Serine + Hydrogen sulfide <=> L-Cysteine + H2O (R00891, EC 4.2.1.22). Catalysed by cystathionine beta-synthase: BIW12_12620.
  L-Serine <=> L-Cystathionine. L-Serine + L-Homocysteine <=> L-Cystathionine + H2O (R01290, EC 4.2.1.22). Catalysed by cystathionine beta-synthase: BIW12_12620.
  L-Homocysteine <=> L-Methionine. 5-Methyltetrahydrofolate + L-Homocysteine <=> Tetrahydrofolate + L-Methionine (R00946, EC 2.1.1.13). Catalysed by 5-methyltetrahydrofolate--homocysteine methyltransferase: BIW12_04130.
  2-(2'-Methylthio)ethylmalic acid <=> 3-(2'-Methylthio)ethylmalic acid (R08620, EC 4.2.1.170). Catalysed by 3-isopropylmalate/(R)-2-methylmalate dehydratase large subunit: BIW12_04745.
  2-Oxo-5-methylthiopentanoic acid <=> Homomethionine. 2-Oxo-5-methylthiopentanoic acid + L-Amino acid <=> Homomethionine + 2-Oxo acid (R08622, EC 2.6.1.-). Catalysed by branched-chain amino acid aminotransferase: BIW12_01420, BIW12_01630.
  L-Homocysteine <=> L-Methionine. 5-Methyltetrahydropteroyltri-L-glutamate + L-Homocysteine <=> Tetrahydropteroyltri-L-glutamate + L-Methionine (R04405, EC 2.1.1.14). Catalysed by 5-methyltetrahydropteroyltriglutamate--homocysteine methyltransferase: BIW12_08140.
  2-Phospho-D-glycerate <=> Phosphoenolpyruvate. 2-Phospho-D-glycerate <=> Phosphoenolpyruvate + H2O (R00658, EC 4.2.1.11). Catalysed by enolase 1/2/3: BIW12_03445.
  2-Phospho-D-glycerate <=> 3-Phospho-D-glycerate (R01518, EC 5.4.2.12). Catalysed by 2,3-bisphosphoglycerate-independent phosphoglycerate mutase: BIW12_09540.
  Ammonia <=> L-Glutamine. L-Glutamine + H2O <=> L-Glutamate + Ammonia (R00256, EC 6.3.5.5). Catalysed by carbamoyl-phosphate synthase large subunit: BIW12_01490; carbamoyl-phosphate synthase small subunit: BIW12_03450.
  L-Proline <=> (S)-1-Pyrroline-5-carboxylate. L-Proline + NAD+ <=> (S)-1-Pyrroline-5-carboxylate + NADH + H+ (R01248, EC 1.5.1.2). Catalysed by pyrroline-5-carboxylate reductase: BIW12_05920.
  L-Proline <=> (S)-1-Pyrroline-5-carboxylate. L-Proline + NADP+ <=> (S)-1-Pyrroline-5-carboxylate + NADPH + H+ (R01251, EC 1.5.1.2). Catalysed by pyrroline-5-carboxylate reductase: BIW12_05920.
  L-Proline <=> (S)-1-Pyrroline-5-carboxylate. L-Proline + Quinone <=> (S)-1-Pyrroline-5-carboxylate + Hydroquinone (R01253, EC 1.5.5.2). Catalysed by proline dehydrogenase: BIW12_14265.
  ATP + Glycerol <=> ADP + sn-Glycerol 3-phosphate (R00847, EC 2.7.1.30). Catalysed by glycerol kinase: BIW12_14925.
  CDP-diacylglycerol <=> Phosphatidylserine. CDP-diacylglycerol + L-Serine <=> CMP + Phosphatidylserine (R01800, EC 2.7.8.8). Catalysed by CDP-diacylglycerol---serine O-phosphatidyltransferase: BIW12_03030.
  Phosphatidylserine <=> Phosphatidylethanolamine. Phosphatidylserine <=> Phosphatidylethanolamine + CO2 (R02055, EC 4.1.1.65). Catalysed by phosphatidylserine decarboxylase: BIW12_12085.
  Phosphatidate <=> CDP-diacylglycerol. CTP + Phosphatidate <=> Diphosphate + CDP-diacylglycerol (R01799, EC 2.7.7.41). Catalysed by phosphatidate cytidylyltransferase: BIW12_12090.
  Phosphatidate <=> 1-Acyl-sn-glycerol 3-phosphate. Phosphatidate + CoA <=> 1-Acyl-sn-glycerol 3-phosphate + Acyl-CoA (R02241, EC 2.3.1.51). Catalysed by 1-acyl-sn-glycerol-3-phosphate acyltransferase: BIW12_06880, BIW12_07000.
  1,2-Diacyl-sn-glycerol <=> Phosphatidate. ATP + 1,2-Diacyl-sn-glycerol <=> ADP + Phosphatidate (R02240, EC 2.7.1.107). Catalysed by diacylglycerol kinase (ATP): BIW12_15800.
  ADP <=> ATP. ATP + NDP <=> ADP + Nucleoside triphosphate (R00331, EC 2.7.4.6). Catalysed by nucleoside-diphosphate kinase: BIW12_01250.
  L-Ornithine <=> L-Glutamate 5-semialdehyde. L-Ornithine + 2-Oxoglutarate <=> L-Glutamate 5-semialdehyde + L-Glutamate (R00667, EC 2.6.1.13). Catalysed by ornithine--oxo-acid transaminase: BIW12_13080.
  L-Glutamate 5-semialdehyde <=> L-Glutamyl 5-phosphate. L-Glutamate 5-semialdehyde + Orthophosphate + NADP+ <=> L-Glutamyl 5-phosphate + NADPH + H+ (R03313, EC 1.2.1.41). Catalysed by glutamate-5-semialdehyde dehydrogenase: BIW12_00420.
  N-Acetyl-L-glutamate 5-semialdehyde <=> N-Acetyl-L-glutamate 5-phosphate. N-Acetyl-L-glutamate 5-semialdehyde + Orthophosphate + NADP+ <=> N-Acetyl-L-glutamate 5-phosphate + NADPH + H+ (R03443, EC 1.2.1.38). Catalysed by N-acetyl-gamma-glutamyl-phosphate reductase: BIW12_00410.
  S-Adenosylmethioninamine + Putrescine <=> Spermidine. S-Adenosylmethioninamine + Putrescine <=> 5'-Methylthioadenosine + Spermidine (R01920, EC 2.5.1.16). Catalysed by spermidine synthase: BIW12_04820, BIW12_14200.
  sn-Glycerol 3-phosphate <=> Glycerone phosphate. sn-Glycerol 3-phosphate + NAD+ <=> Glycerone phosphate + NADH + H+ (R00842, EC 1.1.1.94). Catalysed by glycerol-3-phosphate dehydrogenase (NAD(P)+): BIW12_07235.
  sn-Glycerol 3-phosphate <=> Glycerone phosphate. sn-Glycerol 3-phosphate + NADP+ <=> Glycerone phosphate + NADPH + H+ (R00844, EC 1.1.1.94). Catalysed by glycerol-3-phosphate dehydrogenase (NAD(P)+): BIW12_07235.
  sn-Glycerol 3-phosphate <=> Glycerone phosphate. sn-Glycerol 3-phosphate + FAD <=> Glycerone phosphate + FADH2 (R00848, EC 1.1.5.3). Catalysed by glycerol-3-phosphate dehydrogenase: BIW12_03845.
  D-Ribulose 5-phosphate <=> D-Xylulose 5-phosphate (R01529, EC 5.1.3.1). Catalysed by ribulose-phosphate 3-epimerase: BIW12_09845.
  2-Polyprenyl-6-methoxy-1,4-benzoquinone <=> 2-Polyprenyl-3-methyl-6-methoxy-1,4-benzoquinone. 2-Polyprenyl-6-methoxy-1,4-benzoquinone + S-Adenosyl-L-methionine <=> 2-Polyprenyl-3-methyl-6-methoxy-1,4-benzoquinone + S-Adenosyl-L-homocysteine (R08774). Catalysed by demethylmenaquinone methyltransferase / 2-methoxy-6-polyprenyl-1,4-benzoquinol methylase: BIW12_04220.
  D-Fructose 6-phosphate <=> D-Fructose 1,6-bisphosphate. ATP + D-Fructose 6-phosphate <=> ADP + D-Fructose 1,6-bisphosphate (R00756, EC 2.7.1.11). Catalysed by 6-phosphofructokinase 1: BIW12_15115.
  D-Fructose 1,6-bisphosphate <=> Glycerone phosphate + D-Glyceraldehyde 3-phosphate (R01068, EC 4.1.2.13). Catalysed by fructose-bisphosphate aldolase, class II: BIW12_04240.
  D-Glyceraldehyde 3-phosphate <=> Glycerone phosphate (R01015, EC 5.3.1.1). Catalysed by triosephosphate isomerase (TIM): BIW12_15345.
  D-Glyceraldehyde 3-phosphate <=> 3-Phospho-D-glyceroyl phosphate. D-Glyceraldehyde 3-phosphate + Orthophosphate + NAD+ <=> 3-Phospho-D-glyceroyl phosphate + NADH + H+ (R01061, EC 1.2.1.12). Catalysed by glyceraldehyde 3-phosphate dehydrogenase (phosphorylating): BIW12_11725, BIW12_15110.
  D-Glyceraldehyde 3-phosphate + D-Fructose 6-phosphate <=> D-Erythrose 4-phosphate + D-Xylulose 5-phosphate. D-Fructose 6-phosphate + D-Glyceraldehyde 3-phosphate <=> D-Erythrose 4-phosphate + D-Xylulose 5-phosphate (R01067, EC 2.2.1.1). Catalysed by transketolase: BIW12_02515, BIW12_02520, BIW12_10465, BIW12_10470, BIW12_14895, BIW12_14900.
  D-Glyceraldehyde 3-phosphate + Sedoheptulose 7-phosphate <=> D-Xylulose 5-phosphate + D-Ribose 5-phosphate. Sedoheptulose 7-phosphate + D-Glyceraldehyde 3-phosphate <=> D-Ribose 5-phosphate + D-Xylulose 5-phosphate (R01641, EC 2.2.1.1). Catalysed by transketolase: BIW12_02515, BIW12_02520, BIW12_10465, BIW12_10470, BIW12_14895, BIW12_14900.
  D-Ribose 5-phosphate <=> 5-Phospho-alpha-D-ribose 1-diphosphate. ATP + D-Ribose 5-phosphate <=> AMP + 5-Phospho-alpha-D-ribose 1-diphosphate (R01049, EC 2.7.6.1). Catalysed by ribose-phosphate pyrophosphokinase: BIW12_05405.
  D-Ribose 5-phosphate <=> D-Ribulose 5-phosphate (R01056, EC 5.3.1.6). Catalysed by ribose 5-phosphate isomerase A: BIW12_09120.
  D-Glyceraldehyde 3-phosphate + Sedoheptulose 7-phosphate <=> D-Erythrose 4-phosphate + D-Fructose 6-phosphate. Sedoheptulose 7-phosphate + D-Glyceraldehyde 3-phosphate <=> D-Erythrose 4-phosphate + D-Fructose 6-phosphate (R08575, EC 2.2.1.2). Catalysed by transaldolase: BIW12_14985.
  D-Fructose 6-phosphate <=> D-Fructose 1,6-bisphosphate. D-Fructose 1,6-bisphosphate + H2O <=> D-Fructose 6-phosphate + Orthophosphate (R00762, EC 3.1.3.11). Catalysed by fructose-1,6-bisphosphatase I: BIW12_08060.
  2-Oxoadipate <=> Glutaryl-CoA. 2-Oxoadipate + CoA + NAD+ <=> Glutaryl-CoA + CO2 + NADH + H+ (R01933, EC 1.2.1.-). Catalysed by dihydrolipoyl dehydrogenase: BIW12_12285, BIW12_13185; 2-oxoglutarate dehydrogenase E2 component (dihydrolipoamide succinyltransferase): BIW12_01305, BIW12_05080.
  Glutaryl-CoA <=> Crotonoyl-CoA. Glutaryl-CoA + Electron-transferring flavoprotein <=> Crotonoyl-CoA + Reduced electron-transferring flavoprotein + CO2 (R02488, EC 1.3.8.6). Catalysed by glutaryl-CoA dehydrogenase: BIW12_04795.
  Deacetylcephalosporin C <=> Cephalosporin C. Cephalosporin C + H2O <=> Deacetylcephalosporin C + Acetate (R03062, EC 3.1.1.41). Catalysed by cephalosporin-C deacetylase: BIW12_13170.
  Indole <=> L-Tryptophan. L-Serine + Indole <=> L-Tryptophan + H2O (R00674, EC 4.2.1.20). Catalysed by tryptophan synthase alpha chain: BIW12_01880; tryptophan synthase beta chain: BIW12_01870.
  S-Adenosyl-L-methionine <=> S-Adenosylmethioninamine. S-Adenosyl-L-methionine + H+ <=> S-Adenosylmethioninamine + CO2 (R00178, EC 4.1.1.50). Catalysed by S-adenosylmethionine decarboxylase: BIW12_04835.
  L-Arginine <=> Urea + L-Ornithine. L-Arginine + H2O <=> L-Ornithine + Urea (R00551, EC 3.5.3.1). Catalysed by arginase: BIW12_13085.
  L-Arginine <=> Agmatine. L-Arginine <=> Agmatine + CO2 (R00566, EC 4.1.1.19). Catalysed by arginine decarboxylase: BIW12_14255.
  Agmatine <=> N-Carbamoylputrescine. Agmatine + H2O <=> N-Carbamoylputrescine + Ammonia (R01416, EC 3.5.3.12). Catalysed by agmatine deiminase: BIW12_00745.
  Prephenate <=> 3-(4-Hydroxyphenyl)pyruvate. Prephenate + NAD+ <=> 3-(4-Hydroxyphenyl)pyruvate + CO2 + NADH + H+ (R01728, EC 1.3.1.12). Catalysed by prephenate dehydrogenase: BIW12_04085.
  Isocitrate <=> Oxalosuccinate. Isocitrate + NADP+ <=> Oxalosuccinate + NADPH + H+ (R01899, EC 1.1.1.42). Catalysed by isocitrate dehydrogenase: BIW12_02010.
  Oxalosuccinate <=> 2-Oxoglutarate. Oxalosuccinate <=> 2-Oxoglutarate + CO2 (R00268, EC 1.1.1.42). Catalysed by isocitrate dehydrogenase: BIW12_02010.
  (S)-Malate <=> Oxaloacetate. (S)-Malate + Quinone <=> Oxaloacetate + Hydroquinone (R00361, EC 1.1.5.4). Catalysed by malate dehydrogenase (quinone): BIW12_00985.
  (S)-Malate <=> Fumarate. (S)-Malate <=> Fumarate + H2O (R01082, EC 4.2.1.2). Catalysed by fumarate hydratase, class I: BIW12_06700; fumarate hydratase, class II: BIW12_13025.
  D-Glucose 1-phosphate <=> alpha-D-Glucose 6-phosphate (R00959, EC 5.4.2.2). Catalysed by phosphoglucomutase: BIW12_01540.
  alpha-D-Glucose 6-phosphate <=> beta-D-Glucose 6-phosphate (R02739, EC 5.3.1.9). Catalysed by glucose-6-phosphate isomerase: BIW12_07370.
  D-Glucono-1,5-lactone 6-phosphate <=> 6-Phospho-D-gluconate. D-Glucono-1,5-lactone 6-phosphate + H2O <=> 6-Phospho-D-gluconate (R02035, EC 3.1.1.31). Catalysed by 6-phosphogluconolactonase: BIW12_00640, BIW12_11050.
  alpha-D-Glucose 6-phosphate <=> beta-D-Fructose 6-phosphate (R02740, EC 5.3.1.9). Catalysed by glucose-6-phosphate isomerase: BIW12_07370.
  alpha-D-Glucose 6-phosphate <=> D-Fructose 6-phosphate (R13199, EC 5.3.1.9). Catalysed by glucose-6-phosphate isomerase: BIW12_07370.
  D-Glucose 1-phosphate <=> D-Glucose 6-phosphate (R08639, EC 5.4.2.2). Catalysed by phosphoglucomutase: BIW12_01540.
  D-Glucose 6-phosphate <=> D-Fructose 6-phosphate (R00771, EC 5.3.1.9). Catalysed by glucose-6-phosphate isomerase: BIW12_07370.
  Succinate <=> Succinyl-CoA. ATP + Succinate + CoA <=> ADP + Orthophosphate + Succinyl-CoA (R00405, EC 6.2.1.5). Catalysed by succinyl-CoA synthetase alpha subunit: BIW12_14475; succinyl-CoA synthetase beta subunit: BIW12_02100.
  Succinate <=> Fumarate. Quinone + Succinate <=> Hydroquinone + Fumarate (R02164, EC 1.3.5.1). Catalysed by succinate dehydrogenase flavoprotein subunit: sdhA (BIW12_07570); succinate dehydrogenase iron-sulfur subunit: BIW12_07575; succinate dehydrogenase cytochrome b subunit: BIW12_07565.
  L-Threonine <=> Glycine. L-Threonine <=> Glycine + Acetaldehyde (R00751, EC 4.1.2.48). Catalysed by threonine aldolase: BIW12_12605.
  L-Threonine <=> 2-Oxobutanoate. L-Threonine <=> 2-Oxobutanoate + Ammonia (R00996, EC 4.3.1.19). Catalysed by threonine dehydratase: BIW12_10680.
  Links Echinenone and 3'-Hydroxyechinenone. Echinenone + 2 Reduced ferredoxin + H+ + Oxygen <=> 3'-Hydroxyechinenone + 2 Oxidized ferredoxin + H2O (R07561, EC 1.14.15.24). Catalysed by beta-carotene 3-hydroxylase: BIW12_02275.
  Links 3'-Hydroxyechinenone and Adonixanthin. 3'-Hydroxyechinenone + 2 Reduced ferredoxin + H+ + Oxygen <=> Adonixanthin + 2 Oxidized ferredoxin + H2O (R07569, EC 1.14.15.24). Catalysed by beta-carotene 3-hydroxylase: BIW12_02275.
  Echinenone <=> 3-Hydroxyechinenone. Echinenone + 2 Reduced ferredoxin + H+ + Oxygen <=> 3-Hydroxyechinenone + 2 Oxidized ferredoxin + H2O (R07562, EC 1.14.15.24). Catalysed by beta-carotene 3-hydroxylase: BIW12_02275.
  3-Hydroxyechinenone <=> Adonixanthin. 3-Hydroxyechinenone + 2 Reduced ferredoxin + H+ + Oxygen <=> Adonixanthin + 2 Oxidized ferredoxin + H2O (R07570, EC 1.14.15.24). Catalysed by beta-carotene 3-hydroxylase: BIW12_02275.
  Fe-coproporphyrin III <=> Coproporphyrin III. Fe-coproporphyrin III + 2 H+ <=> Coproporphyrin III + Fe2+ (R11329, EC 4.99.1.9). Catalysed by protoporphyrin/coproporphyrin ferrochelatase: BIW12_06825.
  Aminofructose 6-phosphate <=> Iminoerythrose 4-phosphate. Aminofructose 6-phosphate + D-Ribose 5-phosphate <=> Iminoerythrose 4-phosphate + Sedoheptulose 7-phosphate (R06590, EC 2.2.1.1). Catalysed by transketolase: BIW12_02515, BIW12_02520, BIW12_10465, BIW12_10470, BIW12_14895, BIW12_14900.
  AMP <=> ADP. ATP + AMP <=> 2 ADP (R00127, EC 2.7.4.3). Catalysed by adenylate kinase: BIW12_03680.
  IMP <=> 1-(5'-Phosphoribosyl)-5-formamido-4-imidazolecarboxamide. IMP + H2O <=> 1-(5'-Phosphoribosyl)-5-formamido-4-imidazolecarboxamide (R01127, EC 3.5.4.10). Catalysed by phosphoribosylaminoimidazolecarboxamide formyltransferase / IMP cyclohydrolase: BIW12_04260.
  IMP <=> Xanthosine 5'-phosphate. IMP + NAD+ + H2O <=> Xanthosine 5'-phosphate + NADH + H+ (R01130, EC 1.1.1.205). Catalysed by IMP dehydrogenase: BIW12_04365.
  Xanthosine 5'-phosphate <=> Xanthine. Xanthosine 5'-phosphate + Diphosphate <=> Xanthine + 5-Phospho-alpha-D-ribose 1-diphosphate (R02142, EC 2.4.2.8). Catalysed by hypoxanthine phosphoribosyltransferase: BIW12_03685.
  Xanthosine 5'-phosphate <=> Xanthosine. Xanthosine 5'-phosphate + H2O <=> Xanthosine + Orthophosphate (R02719, EC 3.1.3.5). Catalysed by 5'-nucleotidase: BIW12_08685; 5'/3'-nucleotidase: BIW12_04300.
  Xanthosine <=> Xanthine. Xanthosine + Orthophosphate <=> Xanthine + alpha-D-Ribose 1-phosphate (R02297, EC 2.4.2.1). Catalysed by purine-nucleoside phosphorylase: BIW12_11715.
  L-Asparagine <=> L-Aspartate. L-Asparagine + H2O <=> L-Aspartate + Ammonia (R00485, EC 3.5.1.1). Catalysed by L-asparaginase: BIW12_05020.
  Sulfate <=> Adenylyl sulfate. ATP + Sulfate <=> Diphosphate + Adenylyl sulfate (R00529, EC 2.7.7.4). Catalysed by sulfate adenylyltransferase subunit 1: BIW12_04150; sulfate adenylyltransferase subunit 2: BIW12_04155.
  L-Asparagine <=> L-Aspartate. ATP + L-Aspartate + L-Glutamine + H2O <=> AMP + Diphosphate + L-Asparagine + L-Glutamate (R00578, EC 6.3.5.4). Catalysed by asparagine synthase (glutamine-hydrolysing): BIW12_06610.
  N-Acetylornithine <=> L-Ornithine. N-Acetylornithine + H2O <=> Acetate + L-Ornithine (R00669, EC 3.5.1.16). Catalysed by acetylornithine deacetylase: BIW12_00445.
  5-Phosphoribosylamine <=> 5-Phospho-alpha-D-ribose 1-diphosphate. 5-Phosphoribosylamine + Diphosphate + L-Glutamate <=> L-Glutamine + 5-Phospho-alpha-D-ribose 1-diphosphate + H2O (R01072, EC 2.4.2.14). Catalysed by amidophosphoribosyltransferase: BIW12_05575.
  L-Leucine <=> 4-Methyl-2-oxopentanoate. L-Leucine + 2-Oxoglutarate <=> 4-Methyl-2-oxopentanoate + L-Glutamate (R01090, EC 2.6.1.42). Catalysed by branched-chain amino acid aminotransferase: BIW12_01420, BIW12_01630.
  Butanoyl-CoA <=> Crotonoyl-CoA. Butanoyl-CoA + NAD+ <=> Crotonoyl-CoA + NADH + H+ (R01171, EC 1.3.1.44). Catalysed by enoyl-[acyl-carrier protein] reductase / trans-2-enoyl-CoA reductase (NAD+): BIW12_15220.
  alpha-D-Glucose <=> beta-D-Glucose (R01602, EC 5.1.3.3). Catalysed by aldose 1-epimerase: BIW12_00190, BIW12_05330.
  N-Acetylornithine <=> N-Acetyl-L-glutamate 5-semialdehyde. N-Acetylornithine + 2-Oxoglutarate <=> N-Acetyl-L-glutamate 5-semialdehyde + L-Glutamate (R02283, EC 2.6.1.11). Catalysed by acetylornithine/N-succinyldiaminopimelate aminotransferase: BIW12_00415, BIW12_12065.
  Prunasin <=> Mandelonitrile. Prunasin + H2O <=> Mandelonitrile + D-Glucose (R02558, EC 3.2.1.21). Catalysed by beta-glucosidase: BIW12_02565, BIW12_10500, BIW12_11645, BIW12_12945.
  Prunasin <=> Amygdalin. Prunasin + D-Glucose <=> Amygdalin + H2O (R02985, EC 3.2.1.21). Catalysed by beta-glucosidase: BIW12_02565, BIW12_10500, BIW12_11645, BIW12_12945.
  (S)-3-Hydroxybutanoyl-CoA <=> Crotonoyl-CoA. (S)-3-Hydroxybutanoyl-CoA <=> Crotonoyl-CoA + H2O (R03026, EC 4.2.1.150). Catalysed by short-chain-enoyl-CoA hydratase: BIW12_06840.
  5-Phosphoribosylamine <=> 5'-Phosphoribosylglycinamide. ATP + 5-Phosphoribosylamine + Glycine <=> ADP + Orthophosphate + 5'-Phosphoribosylglycinamide (R04144, EC 6.3.4.13). Catalysed by phosphoribosylamine---glycine ligase: BIW12_06460.
  5'-Phosphoribosylglycinamide <=> 5'-Phosphoribosyl-N-formylglycinamide. 10-Formyltetrahydrofolate + 5'-Phosphoribosylglycinamide <=> Tetrahydrofolate + 5'-Phosphoribosyl-N-formylglycinamide (R04325, EC 2.1.2.2). Catalysed by phosphoribosylglycinamide formyltransferase 1: BIW12_05590.
  5'-Phosphoribosyl-N-formylglycinamide <=> 2-(Formamido)-N1-(5'-phosphoribosyl)acetamidine. ATP + 5'-Phosphoribosyl-N-formylglycinamide + L-Glutamine + H2O <=> ADP + Orthophosphate + 2-(Formamido)-N1-(5'-phosphoribosyl)acetamidine + L-Glutamate (R04463, EC 6.3.5.3). Catalysed by phosphoribosylformylglycinamidine synthase: BIW12_12020.
  2-(Formamido)-N1-(5'-phosphoribosyl)acetamidine <=> Aminoimidazole ribotide. ATP + 2-(Formamido)-N1-(5'-phosphoribosyl)acetamidine <=> ADP + Orthophosphate + Aminoimidazole ribotide (R04208, EC 6.3.3.1). Catalysed by phosphoribosylformylglycinamidine cyclo-ligase: BIW12_02870.
  Aminoimidazole ribotide <=> 5-Carboxyamino-1-(5-phospho-D-ribosyl)imidazole. ATP + Aminoimidazole ribotide + HCO3- <=> ADP + Orthophosphate + 5-Carboxyamino-1-(5-phospho-D-ribosyl)imidazole (R07404, EC 6.3.4.18). Catalysed by 5-(carboxyamino)imidazole ribonucleotide synthase: BIW12_03705.
  5-Carboxyamino-1-(5-phospho-D-ribosyl)imidazole <=> 1-(5-Phospho-D-ribosyl)-5-amino-4-imidazolecarboxylate (R07405, EC 5.4.99.18). Catalysed by 5-(carboxyamino)imidazole ribonucleotide mutase: BIW12_03715.
  1-(5-Phospho-D-ribosyl)-5-amino-4-imidazolecarboxylate <=> 1-(5'-Phosphoribosyl)-5-amino-4-(N-succinocarboxamide)-imidazole. ATP + 1-(5-Phospho-D-ribosyl)-5-amino-4-imidazolecarboxylate + L-Aspartate <=> ADP + Orthophosphate + 1-(5'-Phosphoribosyl)-5-amino-4-(N-succinocarboxamide)-imidazole (R04591, EC 6.3.2.6). Catalysed by phosphoribosylaminoimidazole-succinocarboxamide synthase: BIW12_13570.
  1-(5'-Phosphoribosyl)-5-amino-4-(N-succinocarboxamide)-imidazole <=> 1-(5'-Phosphoribosyl)-5-amino-4-imidazolecarboxamide. 1-(5'-Phosphoribosyl)-5-amino-4-(N-succinocarboxamide)-imidazole <=> Fumarate + 1-(5'-Phosphoribosyl)-5-amino-4-imidazolecarboxamide (R04559, EC 4.3.2.2). Catalysed by adenylosuccinate lyase: BIW12_01795.
  1-(5'-Phosphoribosyl)-5-amino-4-imidazolecarboxamide <=> 1-(5'-Phosphoribosyl)-5-formamido-4-imidazolecarboxamide. 10-Formyltetrahydrofolate + 1-(5'-Phosphoribosyl)-5-amino-4-imidazolecarboxamide <=> Tetrahydrofolate + 1-(5'-Phosphoribosyl)-5-formamido-4-imidazolecarboxamide (R04560, EC 2.1.2.3). Catalysed by phosphoribosylaminoimidazolecarboxamide formyltransferase / IMP cyclohydrolase: BIW12_04260.
  5'-Phosphoribosylglycinamide <=> 5'-Phosphoribosyl-N-formylglycinamide. Formate + ATP + 5'-Phosphoribosylglycinamide <=> ADP + Orthophosphate + 5'-Phosphoribosyl-N-formylglycinamide (R06974, EC 6.3.1.21). Catalysed by phosphoribosylglycinamide formyltransferase 2: BIW12_09435.
  2-Octaprenyl-6-methoxy-1,4-benzoquinone <=> 2-Octaprenyl-3-methyl-6-methoxy-1,4-benzoquinone. 2-Octaprenyl-6-methoxy-1,4-benzoquinone + S-Adenosyl-L-methionine <=> 2-Octaprenyl-3-methyl-6-methoxy-1,4-benzoquinone + S-Adenosyl-L-homocysteine (R04990). Catalysed by demethylmenaquinone methyltransferase / 2-methoxy-6-polyprenyl-1,4-benzoquinol methylase: BIW12_04220.
  D-Fructose <=> D-Fructose 6-phosphate. ATP + D-Fructose <=> ADP + D-Fructose 6-phosphate (R00760, EC 2.7.1.4). Catalysed by fructokinase: BIW12_05010, BIW12_09785, BIW12_14655.
  Sucrose <=> D-Fructose. Sucrose + H2O <=> D-Fructose + D-Glucose (R00801, EC 3.2.1.20, 3.2.1.26). Catalysed by alpha-glucosidase: BIW12_00130, BIW12_13630; beta-fructofuranosidase: BIW12_05005.
  Enzyme N6-(dihydrolipoyl)lysine + NAD+ <=> Enzyme N6-(lipoyl)lysine + NADH + H+ (R07618, EC 1.8.1.4). Catalysed by dihydrolipoyl dehydrogenase: BIW12_12285, BIW12_13185.

Other genes on the map:
  BIW12_00730: acyltransferase [K12251; EC 3.5.1.53]

Modules complete in this genome:
  Lysine biosynthesis, DAP aminotransferase pathway, aspartate => lysine (M00527)
  Valine/isoleucine biosynthesis, pyruvate => valine / 2-oxobutanoate => isoleucine (M00019)
  Tryptophan biosynthesis, chorismate => tryptophan (M00023)
  C10-C20 isoprenoid biosynthesis, bacteria (M00364)
  Histidine biosynthesis, PRPP => histidine (M00026)
  Threonine biosynthesis, aspartate => homoserine => threonine (M00018)
  Heme biosynthesis, plants and bacteria, glutamate => heme (M00121)
  Leucine biosynthesis, 2-oxoisovalerate => 2-oxoisocaproate (M00432)
  dTDP-L-Rha biosynthesis, Glc-1P => dTDP-L-Rha (M00793)
  Zeaxanthin biosynthesis, lycopene => beta-carotene => zeaxanthin (M01045)

Related pathways:
  Glycolysis / Gluconeogenesis; Citrate cycle (TCA cycle); Pentose phosphate pathway; Ascorbate and aldarate metabolism; Ubiquinone and other terpenoid-quinone biosynthesis; Arginine biosynthesis; Purine metabolism; Alanine, aspartate and glutamate metabolism; Glycine, serine and threonine metabolism; Monobactam biosynthesis; Cysteine and methionine metabolism; Valine, leucine and isoleucine degradation; Valine, leucine and isoleucine biosynthesis; Lysine biosynthesis; Carbapenem biosynthesis; Histidine metabolism; Tryptophan metabolism; Phenylalanine, tyrosine and tryptophan biosynthesis; Novobiocin biosynthesis; Cyanoamino acid metabolism; Starch and sucrose metabolism; Streptomycin biosynthesis; Polyketide sugar unit biosynthesis; Acarbose and validamycin biosynthesis; Glycerophospholipid metabolism; alpha-Linolenic acid metabolism; Glyoxylate and dicarboxylate metabolism; Butanoate metabolism; Riboflavin metabolism; Pantothenate and CoA biosynthesis; Porphyrin metabolism; Terpenoid backbone biosynthesis; Carotenoid biosynthesis; Biosynthesis of various plant secondary metabolites
